Secondary bile acid biosynthesis - Marivivens sp. LCG002
KEGG pathway malc00121
Organism: Marivivens sp. LCG002 (Prokaryotes > Bacteria > Alphaproteobacteria > Marivivens)
Derived from the reference map by orthology, which does not show that the pathway is active here.
Class: Metabolism > Lipid metabolism

Genes
  QQG91_12590: SDR family oxidoreductase [K00076; EC 1.1.1.159]
